Pathway: Degradation of aromatic compounds - Citrobacter tructae
KEGG pathway citz01220
Organism: Citrobacter tructae (Prokaryotes > Bacteria > Enterobacteria > Citrobacter)
Genes are placed on KEGG's reference pathway by orthology. The organism may not use every step.
Only part of this genome's gene assignments is listed here.
Class: Pathway map

Microorganisms are known to be capable of degrading diverse chemical substances including man-made chemicals in the environment that are mostly aromatic compounds. This diagram illustrates combination patterns of reaction modules for biodegradation of aromatic compounds, consisting of three main types of ring dihydroxylation modules, followed by meta- or ortho-cleavage modules, together with an optional preprocessing module for converting methyl group to carboxyl group on the aromatic ring.

Trans-cinnamate degradation, trans-cinnamate => acetyl-CoA (module M00545, complete in this genome)
1. trans-Cinnamate => cis-3-(3-Carboxyethenyl)-3,5-cyclohexadiene-1,2-diol. trans-Cinnamate + Oxygen + NADH + H+ <=> cis-3-(3-Carboxyethenyl)-3,5-cyclohexadiene-1,2-diol + NAD+ (R06783, EC 1.14.12.19). Catalysed by 3-phenylpropionate/trans-cinnamate dioxygenase ferredoxin reductase component: E4Z61_23075; 3-phenylpropionate/trans-cinnamate dioxygenase subunit alpha: E4Z61_23095; 3-phenylpropionate/trans-cinnamate dioxygenase subunit beta: E4Z61_23090.
2. cis-3-(3-Carboxyethenyl)-3,5-cyclohexadiene-1,2-diol => trans-2,3-Dihydroxycinnamate. cis-3-(3-Carboxyethenyl)-3,5-cyclohexadiene-1,2-diol + NAD+ <=> trans-2,3-Dihydroxycinnamate + NADH + H+ (R06785, EC 1.3.1.87). Catalysed by 2,3-dihydroxy-2,3-dihydrophenylpropionate dehydrogenase: hcaB (E4Z61_23080).
3. From the substrate of step 1: trans-Cinnamate => trans-3-Hydroxycinnamate. Reaction R06781.
4. trans-3-Hydroxycinnamate => trans-2,3-Dihydroxycinnamate. trans-3-Hydroxycinnamate + Oxygen + NADH + H+ <=> trans-2,3-Dihydroxycinnamate + H2O + NAD+ (R06787, EC 1.14.13.127). Catalysed by 3-(3-hydroxy-phenyl)propionate hydroxylase: E4Z61_11855.
5. trans-2,3-Dihydroxycinnamate => 2-Hydroxy-6-ketononatrienedioate. trans-2,3-Dihydroxycinnamate + Oxygen <=> 2-Hydroxy-6-ketononatrienedioate (R06788, EC 1.13.11.16). Catalysed by 2,3-dihydroxyphenylpropionate 1,2-dioxygenase: mhpB (E4Z61_11850).
6. 2-Hydroxy-6-ketononatrienedioate => 2-Hydroxy-2,4-pentadienoate. 2-Hydroxy-6-ketononatrienedioate + H2O <=> 2-Hydroxy-2,4-pentadienoate + Fumarate (R06789, EC 3.7.1.14). Catalysed by 2-hydroxy-6-oxonona-2,4-dienedioate hydrolase: E4Z61_11845.
7. 2-Hydroxy-2,4-pentadienoate => 4-Hydroxy-2-oxopentanoate. 2-Hydroxy-2,4-pentadienoate + H2O <=> 4-Hydroxy-2-oxopentanoate (R02601, EC 4.2.1.80). Catalysed by 2-keto-4-pentenoate hydratase: mhpD (E4Z61_11840).
8. 4-Hydroxy-2-oxopentanoate => Acetaldehyde. Acetaldehyde + Pyruvate <=> 4-Hydroxy-2-oxopentanoate (R00750, EC 4.1.3.39). Catalysed by 4-hydroxy 2-oxovalerate aldolase: dmpG (E4Z61_11830).
9. Acetaldehyde => Acetyl-CoA. Acetaldehyde + CoA + NAD+ <=> Acetyl-CoA + NADH + H+ (R00228, EC 1.2.1.10). Catalysed by acetaldehyde dehydrogenase / alcohol dehydrogenase: adhE (E4Z61_06635); acetaldehyde dehydrogenase: E4Z61_11835.

Further reactions
  2-Hydroxymuconate <=> gamma-Oxalocrotonate (R03966, EC 5.3.2.6). Catalysed by 4-oxalocrotonate tautomerase: pptA (E4Z61_05235).
  2-Hydroxy-5-methyl-cis,cis-muconate <=> 2-Oxo-5-methyl-cis-muconate (R05389, EC 5.3.2.6). Catalysed by 4-oxalocrotonate tautomerase: pptA.
  Succinate + 2-Hydroxy-2,4-pentadienoate => 2-Hydroxy-6-oxonona-2,4-diene-1,9-dioate. 2-Hydroxy-2,4-pentadienoate + Succinate <=> 2-Hydroxy-6-oxonona-2,4-diene-1,9-dioate + H2O (R02603, EC 3.7.1.14). Catalysed by 2-hydroxy-6-oxonona-2,4-dienedioate hydrolase: E4Z61_11845.
  3-Carboxy-cis,cis-muconate => 2-Carboxy-2,5-dihydro-5-oxofuran-2-acetate. 2-Carboxy-2,5-dihydro-5-oxofuran-2-acetate <=> 3-Carboxy-cis,cis-muconate (R03307, EC 5.5.1.2). Catalysed by 3-carboxy-cis,cis-muconate cycloisomerase: E4Z61_00970.
  2-Carboxy-2,5-dihydro-5-oxofuran-2-acetate => 2-Oxo-2,3-dihydrofuran-5-acetate. 2-Carboxy-2,5-dihydro-5-oxofuran-2-acetate <=> 2-Oxo-2,3-dihydrofuran-5-acetate + CO2 (R03470, EC 4.1.1.44). Catalysed by 4-carboxymuconolactone decarboxylase: E4Z61_16005.
  Phenol => 4-Hydroxybenzoate. 4-Hydroxybenzoate <=> Phenol + CO2 (R01238, EC 4.1.1.61). Catalysed by flavin prenyltransferase: E4Z61_01205; vanillate/4-hydroxybenzoate decarboxylase subunit D: E4Z61_21775.
  3-(3-Hydroxyphenyl)propanoic acid => 3-(2,3-Dihydroxyphenyl)propanoate. 3-(3-Hydroxyphenyl)propanoic acid + Oxygen + NADH + H+ <=> 3-(2,3-Dihydroxyphenyl)propanoate + H2O + NAD+ (R06786, EC 1.14.13.127). Catalysed by 3-(3-hydroxy-phenyl)propionate hydroxylase: E4Z61_11855.
  3-(2,3-Dihydroxyphenyl)propanoate => 2-Hydroxy-6-oxonona-2,4-diene-1,9-dioate. 3-(2,3-Dihydroxyphenyl)propanoate + Oxygen <=> 2-Hydroxy-6-oxonona-2,4-diene-1,9-dioate (R04376, EC 1.13.11.16). Catalysed by 2,3-dihydroxyphenylpropionate 1,2-dioxygenase: mhpB.
  Phenylpropanoate => cis-3-(Carboxy-ethyl)-3,5-cyclo-hexadiene-1,2-diol. Phenylpropanoate + Oxygen + NADH + H+ <=> cis-3-(Carboxy-ethyl)-3,5-cyclo-hexadiene-1,2-diol + NAD+ (R06782, EC 1.14.12.19). Catalysed by 3-phenylpropionate/trans-cinnamate dioxygenase ferredoxin reductase component: E4Z61_23075; 3-phenylpropionate/trans-cinnamate dioxygenase subunit alpha: E4Z61_23095; 3-phenylpropionate/trans-cinnamate dioxygenase subunit beta: E4Z61_23090.
  cis-3-(Carboxy-ethyl)-3,5-cyclo-hexadiene-1,2-diol => 3-(2,3-Dihydroxyphenyl)propanoate. cis-3-(Carboxy-ethyl)-3,5-cyclo-hexadiene-1,2-diol + NAD+ <=> 3-(2,3-Dihydroxyphenyl)propanoate + NADH + H+ (R06784, EC 1.3.1.87). Catalysed by 2,3-dihydroxy-2,3-dihydrophenylpropionate dehydrogenase: hcaB.
  1-Hydroxymethylnaphthalene => 1-Naphthaldehyde. 1-Hydroxymethylnaphthalene + NAD+ <=> 1-Naphthaldehyde + NADH + H+ (R06917, EC 1.1.1.1). Catalysed by S-(hydroxymethyl)glutathione dehydrogenase / alcohol dehydrogenase: E4Z61_00280, E4Z61_05500; acetaldehyde dehydrogenase / alcohol dehydrogenase: adhE; alcohol dehydrogenase: yiaY (E4Z61_17765).
  (2-Naphthyl)methanol => 2-Naphthaldehyde. (2-Naphthyl)methanol + NAD+ <=> 2-Naphthaldehyde + NADH + H+ (R06927, EC 1.1.1.1). Catalysed by S-(hydroxymethyl)glutathione dehydrogenase / alcohol dehydrogenase: E4Z61_00280, E4Z61_05500; acetaldehyde dehydrogenase / alcohol dehydrogenase: adhE; alcohol dehydrogenase: yiaY.

Modules complete in this genome
  Trans-cinnamate degradation, trans-cinnamate => acetyl-CoA (M00545)
